EMBL GEMs Enterococcus casseliflavus EC20: Murein Recycling
Organism: Enterococcus casseliflavus EC20
9 reactions and 6 genes.
The model file names no subsystems; reactions are grouped by the subsystem or pathway that their identifiers have in BiGG, VMH, KEGG or MetaCyc, so a group may be only a fragment of its pathway.

reaction | equation | compartment | EC | gene rule | PMID
Murein L,D-endopeptidase (murein3px3p) (periplasm) | H2O + Two disacharide linked murein units, tripeptide crosslinked tripeptide (A2pm->A2pm) (middle of chain) => Two linked disacharide tripeptide murein units (uncrosslinked, middle of chain) | periplasm | - | WP_015508691.1 or WP_015509418.1 or WP_015509610.1 or WP_015510490.1 | -
Murein lytic transglycosylase (murein3p3p) (periplasm) | Two linked disacharide tripeptide murein units (uncrosslinked, middle of chain) => 2 N-Acetyl-D-glucosamine(anhydrous)N-Acetylmuramyl-tripeptide | periplasm | - | - | -
N-Acetyl-D-glucosamine(anhydrous)N-Acetylmuramyl-tripeptide amidase (periplasm) | N-Acetyl-D-glucosamine(anhydrous)N-Acetylmuramyl-tripeptide + H2O => L-alanine-D-glutamate-meso-2,6-diaminoheptanedioate + N-Acetyl-D-glucosamine(anhydrous)N-Acetylmuramic acid | periplasm | - | - | -
GlcNAc-anhMurNAc transport in via proton symport (periplasm) | N-Acetyl-D-glucosamine(anhydrous)N-Acetylmuramic acid [periplasm] + H+ [periplasm] => N-Acetyl-D-glucosamine(anhydrous)N-Acetylmuramic acid [cytosol] + H+ [cytosol] | several | - | - | -
N-Acetyl-D-glucosamine(anhydrous)N-Acetylmuramyl beta -1,4-N-acetylglucosaminidase | N-Acetyl-D-glucosamine(anhydrous)N-Acetylmuramic acid + H2O => N-Acetyl-D-glucosamine + 1,6-anhydrous-N-Acetylmuramate | cytosol | - | WP_017144335.1 | -
N-acetylglucosamine kinase | N-Acetyl-D-glucosamine + ATP => N-Acetyl-D-glucosamine 6-phosphate + ADP + H+ | cytosol | 2.7.1.59 | - | -
1,6-anhydrous-N-Acetylmuramate kinase | 1,6-anhydrous-N-Acetylmuramate + ATP + H2O => N-acetylmuramate 6-phosphate + ADP + H+ | cytosol | - | WP_015509985.1 | -
Murein lytic transglycosylase (murein4p4p) (periplasm) | Two linked disacharide tetrapeptide murein units (uncrosslinked, middle of chain) => 2 N-Acetyl-D-glucosamine(anhydrous)N-Acetylmuramyl-tetrapeptide | periplasm | - | - | -
N-Acetyl-D-glucosamine(anhydrous)N-Acetylmuramyl-tetrapeptide amidase (periplasm) | N-Acetyl-D-glucosamine(anhydrous)N-Acetylmuramyl-tetrapeptide + H2O => L-alanine-D-glutamate-meso-2,6-diaminoheptanedioate-D-alanine + N-Acetyl-D-glucosamine(anhydrous)N-Acetylmuramic acid | periplasm | - | - | -

Genes: WP_017144335.1, WP_015509985.1, WP_015508691.1, WP_015509418.1, WP_015509610.1, WP_015510490.1